GCA_051201525.1 (dienerlab/2026_strain_course): benzoyl-CoA biosynthesis
Organism: an organism or community that the file does not name
51 reactions and 2 genes.

1. Succinyl-CoA:acetyl-CoA C-acyltransferase (rxn00598_c0), EC 2.3.1.16, 2.3.1.9
   CoA + 3-Oxoadipyl-CoA → Acetyl-CoA + Succinyl-CoA  (cytosol)
   Genes: CP170812_1_1181

2. acetyl-CoA:propanoyl-CoA 2-C-acetyltransferase (rxn00676_c0), EC 2.3.1.16, 2.3.1.9
   Acetyl-CoA + Propionyl-CoA ⇌ CoA + 2-Methylacetoacetyl-CoA  (cytosol)
   Genes: CP170812_1_1181

3. butanoyl-CoA:acetyl-CoA C-butanoyltransferase (rxn00874_c0), EC 2.3.1.16, 2.3.1.9
   Acetyl-CoA + Butyryl-CoA ⇌ CoA + 3-Oxohexanoyl-CoA  (cytosol)
   Genes: CP170812_1_1181

4. (S)-Hydroxyhexanoyl-CoA:NAD+ oxidoreductase (rxn03249_c0), EC 1.1.1.35
   NAD + (S)-Hydroxyhexanoyl-CoA ⇌ H+ + NADH + 3-Oxohexanoyl-CoA  (cytosol)
   Genes: CP170812_1_1183

5. Octanoyl-CoA:acetyl-CoA C-acyltransferase (rxn02680_c0), EC 2.3.1.16, 2.3.1.9
   Acetyl-CoA + Octanoyl-CoA ⇌ CoA + 3-Oxodecanoyl-CoA  (cytosol)
   Genes: CP170812_1_1181

6. (S)-Hydroxydecanoyl-CoA:NAD+ oxidoreductase (rxn03244_c0), EC 1.1.1.35
   NAD + (S)-Hydroxydecanoyl-CoA ⇌ H+ + NADH + 3-Oxodecanoyl-CoA  (cytosol)
   Genes: CP170812_1_1183

7. myristoyl-CoA:acetylCoA C-myristoyltransferase (rxn02804_c0), EC 2.3.1.16, 2.3.1.9
   Acetyl-CoA + Myristoyl-CoA ⇌ CoA + 3-Oxopalmitoyl-CoA  (cytosol)
   Genes: CP170812_1_1181

8. (S)-3-Hydroxyhexadecanoyl-CoA:NAD+ oxidoreductase (rxn03239_c0), EC 1.1.1.35
   NAD + (S)-3-Hydroxyhexadecanoyl-CoA ⇌ H+ + NADH + 3-Oxopalmitoyl-CoA  (cytosol)
   Genes: CP170812_1_1183

9. Decanoyl-CoA:acetyl-CoA C-acyltransferase (rxn03243_c0), EC 2.3.1.16, 2.3.1.9
   Acetyl-CoA + Decanoyl-CoA ⇌ CoA + 3-Oxododecanoyl-CoA  (cytosol)
   Genes: CP170812_1_1181

10. (S)-3-Hydroxydodecanoyl-CoA:NAD+ oxidoreductase (rxn03242_c0), EC 1.1.1.35
   NAD + (S)-3-Hydroxydodecanoyl-CoA ⇌ H+ + NADH + 3-Oxododecanoyl-CoA  (cytosol)
   Genes: CP170812_1_1183

11. Hexanoyl-CoA:acetyl-CoA C-acyltransferase (rxn03248_c0), EC 2.3.1.16, 2.3.1.9
   Acetyl-CoA + Hexanoyl-CoA ⇌ CoA + 3-Oxooctanoyl-CoA  (cytosol)
   Genes: CP170812_1_1181

12. (S)-Hydroxyoctanoyl-CoA:NAD+ oxidoreductase (rxn03246_c0), EC 1.1.1.35
   NAD + (S)-Hydroxyoctanoyl-CoA ⇌ H+ + NADH + 3-Oxooctanoyl-CoA  (cytosol)
   Genes: CP170812_1_1183

13. rxn03796 (rxn03796_c0), EC 2.3.1.16, 2.3.1.9
   CoA + Benzoyl acetyl-CoA ⇌ H+ + Acetyl-CoA + Benzoyl-CoA  (cytosol)
   Genes: CP170812_1_1181

14. Acyl-CoA:acetyl-CoA C-acyltransferase (rxn05831_c0), EC 2.3.1.16, 2.3.1.9
   Acetyl-CoA + Acyl-CoA ⇌ CoA + 3-Oxoacyl-CoA  (cytosol)
   Genes: CP170812_1_1181

15. (3S)-3-Hydroxyacyl-CoA:NAD+ oxidoreductase (rxn06037_c0), EC 1.1.1.35
   NAD + (S)-3-Hydroxyacyl-CoA ⇌ H+ + NADH + 3-Oxoacyl-CoA  (cytosol)
   Genes: CP170812_1_1183

16. Lauroyl-CoA:acetyl-CoA C-acyltransferase (rxn06510_c0), EC 2.3.1.16, 2.3.1.9
   Acetyl-CoA + Lauroyl-CoA ⇌ CoA + 3-Oxotetradecanoyl-CoA  (cytosol)
   Genes: CP170812_1_1181

17. (S)-3-Hydroxytetradecanoyl-CoA:NAD+ oxidoreductase (rxn06777_c0), EC 1.1.1.35
   H+ + NADH + 3-Oxotetradecanoyl-CoA → NAD + (S)-3-Hydroxytetradecanoyl-CoA  (cytosol)
   Genes: CP170812_1_1183

18. (S)-3-Hydroxytetradecanoyl-CoA hydro-lyase (rxn03241_c0), EC 4.2.1.74
   (S)-3-Hydroxytetradecanoyl-CoA ⇌ H2O + (2E)-Tetradecenoyl-CoA  (cytosol)

19. rxn07681 (rxn07681_c0), EC 2.3.1.16, 2.3.1.9
   Acetyl-CoA + OPC6-CoA ⇌ CoA + 3-Oxo-OPC8-CoA  (cytosol)
   Genes: CP170812_1_1181

20. rxn07680 (rxn07680_c0), EC 1.1.1.35
   NAD + 3-Hydroxy-OPC8-CoA ⇌ H+ + NADH + 3-Oxo-OPC8-CoA  (cytosol)
   Genes: CP170812_1_1183

21. rxn07685 (rxn07685_c0), EC 2.3.1.16, 2.3.1.9
   Acetyl-CoA + OPC4-CoA ⇌ CoA + 3-Oxo-OPC6-CoA  (cytosol)
   Genes: CP170812_1_1181

22. rxn07684 (rxn07684_c0), EC 1.1.1.35
   NAD + 3-Hydroxy-OPC6-CoA ⇌ H+ + NADH + 3-Oxo-OPC6-CoA  (cytosol)
   Genes: CP170812_1_1183

23. rxn07689 (rxn07689_c0), EC 2.3.1.16, 2.3.1.9
   Acetyl-CoA + (+)-7-Isojasmonic acid CoA ⇌ CoA + 3-Oxo-OPC4-CoA  (cytosol)
   Genes: CP170812_1_1181

24. rxn07688 (rxn07688_c0), EC 1.1.1.35
   NAD + 3-Hydroxy-OPC4-CoA ⇌ H+ + NADH + 3-Oxo-OPC4-CoA  (cytosol)
   Genes: CP170812_1_1183

25. rxn07727 (rxn07727_c0), EC 2.3.1.16, 2.3.1.9
   Acetyl-CoA + (4Z,7Z,10Z,13Z,16Z,19Z)-Docosahexaenoyl-CoA ⇌ CoA + (6Z,9Z,12Z,15Z,18Z,21Z)-3-Oxotetracosahexa-6,9,12,15,18,21-enoyl-CoA  (cytosol)
   Genes: CP170812_1_1181

26. rxn07743 (rxn07743_c0), EC 2.3.1.16, 2.3.1.9
   Acetyl-CoA + (4Z,7Z,10Z,13Z,16Z)-Docosapentaenoyl-CoA ⇌ CoA + (6Z,9Z,12Z,15Z,18Z)-3-Oxotetracosapenta-6,9,12,15,18-enoyl-CoA  (cytosol)
   Genes: CP170812_1_1181

27. 7-methyl-3-oxo-6-octenoyl-CoA:acetyl-CoA C-acyltransferase (rxn07880_c0), EC 2.3.1.16, 2.3.1.9
   CoA + 7-Methyl-3-oxo-6-octenoyl-CoA ⇌ Acetyl-CoA + 5-Methylhex-4-enoyl-CoA  (cytosol)
   Genes: CP170812_1_1181

28. 3-methylcrotonyl-CoA:acetyl-CoA C-acyltransferase (rxn07884_c0), EC 2.3.1.16, 2.3.1.9
   CoA + 5-Methyl-3-oxo-4-hexenoyl-CoA ⇌ H+ + Acetyl-CoA + Dimethylacryloyl-CoA  (cytosol)
   Genes: CP170812_1_1181

29. (S)-3-Hydroxybutanoyl-CoA:NAD+ oxidoreductase (rxn01451_c0), EC 1.1.1.35
   NAD + (S)-3-Hydroxybutyryl-CoA ⇌ H+ + NADH + Acetoacetyl-CoA  (cytosol)
   Genes: CP170812_1_1183

30. 3-Hydroxypropionyl-CoA hydro-lyase (rxn02181_c0), EC 4.2.1.116
   3-Hydroxypropanoyl-CoA ⇌ H2O + Acrylyl-CoA  (cytosol)

31. (S)-3-Hydroxydodecanoyl-CoA hydro-lyase (rxn02911_c0), EC 4.2.1.74
   (S)-3-Hydroxydodecanoyl-CoA ⇌ H2O + (2E)-Dodecenoyl-CoA  (cytosol)

32. (2S,3S)-3-Hydroxy-2-methylbutanoyl-CoA hydro-liase (rxn02934_c0), EC 4.2.1.150
   2-methyl-3-hydroxy-butyryl-CoA ⇌ H2O + Tiglyl-CoA  (cytosol)

33. (S)-3-Hydroxyisobutyryl-CoA hydro-lyase (rxn02949_c0), EC 4.2.1.150
   H2O + Methacrylyl-CoA ⇌ (S)-3-Hydroxyisobutyryl-CoA  (cytosol)

34. (S)-3-Hydroxyhexadecanoyl-CoA hydro-lyase (rxn03240_c0), EC 4.2.1.74
   (S)-3-Hydroxyhexadecanoyl-CoA ⇌ H2O + (2E)-Hexadecenoyl-CoA  (cytosol)

35. (S)-Hydroxydecanoyl-CoA hydro-lyase (rxn03245_c0), EC 4.2.1.74
   (S)-Hydroxydecanoyl-CoA ⇌ H2O + (2E)-Decenoyl-CoA  (cytosol)

36. (S)-Hydroxyoctanoyl-CoA hydro-lyase (rxn03247_c0), EC 4.2.1.74
   (S)-Hydroxyoctanoyl-CoA ⇌ H2O + (2E)-Octenoyl-CoA  (cytosol)

37. (S)-Hydroxyhexanoyl-CoA hydro-lyase (rxn03250_c0), EC 4.2.1.74
   (S)-Hydroxyhexanoyl-CoA ⇌ H2O + (2E)-Hexenoyl-CoA  (cytosol)

38. 3alpha,7alpha,24-trihydroxy-5beta-cholestanoyl-CoA:NAD+ oxidoreductase (rxn03287_c0), EC 1.1.1.35
   NAD + 3alpha,7alpha,24-Trihydroxy-5beta-cholestanoyl-CoA ⇌ H+ + NADH + 3alpha,7alpha-Dihydroxy-5beta-24-oxocholestanoyl-CoA  (cytosol)
   Genes: CP170812_1_1183

39. acetyl-CoA C-acyltransferase, putative / 3-ketoacyl-CoA thiolase, putative (rxn03288_c0), EC 2.3.1.16, 2.3.1.9
   CoA + 3alpha,7alpha-Dihydroxy-5beta-24-oxocholestanoyl-CoA → Propionyl-CoA + Chenodeoxyglycocholoyl-CoA  (cytosol)
   Genes: CP170812_1_1181

40. 3alpha,7alpha,12alpha,24-tetrahydroxy-5beta-cholestanoyl-CoA:NAD+ oxidoreductase (rxn03289_c0), EC 1.1.1.35
   NAD + 3alpha,7alpha,12alpha,24-Tetrahydroxy-5beta-cholestanoyl-CoA ⇌ H+ + NADH + 3alpha,7alpha,12alpha-Trihydroxy-5beta-24-oxocholestanoyl-CoA  (cytosol)
   Genes: CP170812_1_1183

41. 3alpha,7alpha,12alpha,24-tetrahydroxy-5beta-cholestanoyl-CoA:NAD+ oxidoreductase (rxn15495_c0), EC 1.1.1.35
   NAD + (24R,25R)-3alpha,7alpha,12alpha,24-Tetrahydroxy-5beta-cholestan-26- oyl-CoA ⇌ H+ + NADH + 3alpha,7alpha,12alpha-Trihydroxy-5beta-24-oxocholestanoyl-CoA  (cytosol)
   Genes: CP170812_1_1183

42. (3S)-3-Hydroxyacyl-CoA:NAD+ oxidoreductase (rxn03860_c0), EC 1.1.1.35
   NAD + (Hydroxymethylphenyl)succinyl-CoA ⇌ H+ + NADH + Benzoylsuccinyl-CoA  (cytosol)
   Genes: CP170812_1_1183

43. (S)-3-hydroxyacyl-CoA:NAD+ oxidoreductase (rxn04750_c0), EC 1.1.1.35
   H+ + NADH + 3-Oxoadipyl-CoA → NAD + (3S)-3-Hydroxyadipyl-CoA  (cytosol)
   Genes: CP170812_1_1183

44. (3S)-3-Hydroxyacyl-CoA hydro-lyase (rxn06216_c0), EC 4.2.1.74
   (S)-3-Hydroxyacyl-CoA ⇌ H2O + trans-2-Enoyl-CoA  (cytosol)

45. rxn07679 (rxn07679_c0), EC 4.2.1.74
   3-Hydroxy-OPC8-CoA ⇌ H2O + trans-2-Enoyl-OPC8-CoA  (cytosol)

46. rxn07683 (rxn07683_c0), EC 4.2.1.74
   3-Hydroxy-OPC6-CoA ⇌ H2O + trans-2-Enoyl-OPC6-CoA  (cytosol)

47. rxn07687 (rxn07687_c0), EC 4.2.1.74
   3-Hydroxy-OPC4-CoA ⇌ H2O + trans-2-Enoyl-OPC4-CoA  (cytosol)

48. 3-hydroxy-5-methylhex-4-enoyl-CoA:NAD+ oxidoreductase (rxn07883_c0), EC 1.1.1.35
   NAD + 3-Hydroxy-5-methylhex-4-enoyl-CoA ⇌ H+ + NADH + 5-Methyl-3-oxo-4-hexenoyl-CoA  (cytosol)
   Genes: CP170812_1_1183

49. 3-hydroxyacyl-CoA dehydrogenase (3-oxooctadecanoyl-CoA) (rxn08700_c0), EC 1.1.1.35
   NAD + (S)-3-Hydroxyoctadecanoyl-CoA → H+ + NADH + 3-Oxostearoyl-CoA  (cytosol)
   Genes: CP170812_1_1183

50. 3-ketoacyl-CoA thiolase (rxn08767_c0), EC 2.3.1.16, 2.3.1.9
   CoA + 3-Oxostearoyl-CoA → H+ + Acetyl-CoA + Palmitoyl-CoA  (cytosol)
   Genes: CP170812_1_1181

51. 3-Hydroxy-2-methylpropanoate:NAD+ oxidoreductase (rxn15510_c0), EC 1.1.1.35
   NAD + (2R)-3-hydroxy-2-methylpropanoate ⇌ H+ + NADH + (2S)-2-methyl-3-oxopropanoate  (cytosol)
   Genes: CP170812_1_1183